Pathway: Ascorbate and aldarate metabolism - Thermoanaerobacter sp. X513
KEGG pathway thx00053
Organism: Thermoanaerobacter sp. X513 (Prokaryotes > Bacteria > Clostridia > Thermoanaerobacter)
Genes are placed on KEGG's reference pathway by orthology. The organism may not use every step.
Class: Metabolism > Carbohydrate metabolism

## Reactions
* UDP-glucose => UDP-glucuronate. UDP-glucose + H2O + 2 NAD+ <=> UDP-glucuronate + 2 NADH + 2 H+ (R00286, EC 1.1.1.22). Catalysed by UDPglucose 6-dehydrogenase: Thet_0655.
* Ascorbate => L-Ascorbate 6-phosphate. Protein N(pi)-phospho-L-histidine + Ascorbate <=> Protein histidine + L-Ascorbate 6-phosphate (R07671, EC 2.7.1.194). Catalysed by ascorbate PTS system EIIB component: Thet_0280; ascorbate PTS system EIIC component: Thet_0279.
